One subsystem of Lactobacillus parabuchneri strain IPLA 11122 (Tjmoutinho/Lactobacillus), a genome-scale metabolic model of Lentilactobacillus parabuchneri: 4 reactions and 2 genes.
The model file names no subsystems; reactions are grouped by the subsystem or pathway that their identifiers have in BiGG, VMH, KEGG or MetaCyc, so a group may be only a fragment of its pathway.

1. rxn04779, EC 3.5.4.-
   H2O + H+ + Cyromazine <-> NH3 + N-Cyclopropylammeline  (cytosol)
   Genes: 152331_._14_._peg_._2384

2. rxn04780, EC 3.5.4.-
   H2O + H+ + N-Cyclopropylammeline <-> NH3 + N-Cyclopropylammelide  (cytosol)
   Genes: 152331_._14_._peg_._2384

3. rxn04781, EC 3.5.4.-
   H2O + H+ + N-Cyclopropylammelide <-> Cyanuric acid + Cyclopropylamine  (cytosol)
   Genes: 152331_._14_._peg_._2384

4. biuret amidohydrolase, EC 3.5.1.84
   H2O + Biuret <-> NH3 + Allophanate  (cytosol)
   Genes: 152331_._14_._peg_._2398

Genes: 152331_._14_._peg_._2384, 152331_._14_._peg_._2398

Subsystem: Atrazine degradation